One subsystem of AGORA2 Staphylococcus aureus D30, a genome-scale metabolic model of Staphylococcus aureus D30, version 2.01: 6 reactions and 6 genes.

- D-Fructose 1-phosphate <=> Dihydroxyacetone phosphate + D-Glyceraldehyde in the cytosol. D-Fructose 1-Phosphate D-Glyceraldehyde-3-Phosphate-Lyase (EC 4.1.2.13), encoded by SAD30_RS10940. Rhea 30854; KEGG R02568; MetaNetX MNXR99460.
- ATP + D-Mannose => ADP + proton + D-Mannose 6-phosphate in the cytosol. Hexokinase (D-Mannose:ATP) (EC 2.7.1.1, 2.7.1.7), no gene assigned. Rhea 11031; KEGG R01326; MetaNetX MNXR95795.
- D-Mannose 6-phosphate <=> D-Fructose 6-phosphate in the cytosol. Mannose-6-Phosphate Isomerase (EC 5.3.1.8), encoded by SAD30_RS12160 or SAD30_RS14940. KEGG R01819; MetaNetX MNXR101382.
- D-Mannitol 1-phosphate + Nicotinamide adenine dinucleotide <=> D-Fructose 6-phosphate + proton + Nicotinamide adenine dinucleotide - reduced in the cytosol. mannitol-1-phosphate 5-dehydrogenase (EC 1.1.1.17), encoded by SAD30_RS14870. MetaNetX MNXR83262.
- D-Mannose 1-phosphate <=> D-Mannose 6-phosphate in the cytosol. Phosphomannomutase (EC 5.4.2.8), encoded by SAD30_RS14185. Rhea 11143; KEGG R01818; MetaNetX MNXR101729.
- ATP + D-Fructose => ADP + D-Fructose 6-phosphate + proton in the cytosol. Hexokinase (D-Fructose:ATP) (EC 2.7.1.1, 2.7.1.4), encoded by SAD30_RS14645. KEGG R00867; MetaNetX MNXR100614.

Subsystem: Fructose and mannose metabolism